One subsystem of AGORA2 Enterococcus faecium TX0082, a genome-scale metabolic model of Enterococcus faecium TX0082, version 2.01: 8 reactions and 2 genes.

1. adenosylcobinamide amidohydrolase, EC 3.5.1.90
   adenosyl-cobyric acid + 1-Aminopropan-2-ol <-> Adenosyl cobinamide + H2O  (cytosol)
   Genes: WP_002292852.1

2. Adenosyl cobinamide kinase, EC 2.7.1.156
   Adenosyl cobinamide + ATP -> Adenosyl cobinamide phosphate + ADP + H+  (cytosol)
   Genes: HMPREF9522_RS08895

3. Adenosyl cobinamide phosphate guanyltransferase, EC 2.7.1.156
   Adenosyl cobinamide phosphate + GTP + H+ -> Adenosine-GDP-cobinamide + Diphosphate  (cytosol)

4. Adenosylcobalamin 5-phosphate synthase, EC 3.1.3.73
   Adenosine-GDP-cobinamide + N1-(alpha-D-ribosyl)-5,6-dimethylbenzimidazole -> Adenosylcobalamin + GMP + H+  (cytosol)

5. Adenosyl cobinamide kinase (GTP), EC 2.7.1.156
   Adenosyl cobinamide + GTP -> Adenosyl cobinamide phosphate + GDP + H+  (cytosol)
   Genes: HMPREF9522_RS08895

6. Cobinamide adenyltransferase, EC 2.5.1.17
   ATP + Cobinamide + H+ <-> Adenosyl cobinamide + triphosphate(5-)  (cytosol)

7. Oxygen Independent coproporphyrinogen-III oxidase, EC 1.3.99.22
   2 S-Adenosyl-L-methionine + Coproporphyrinogen III -> 2 CO2 + 2 5-Deoxyadenosine + 2 L-methionine + Protoporphyrinogen IX  (cytosol)

8. alpha-ribazole 5-phosphate phosphatase, EC 3.1.3.-
   N1-(5-Phospho-alpha-D-ribosyl)-5,6-dimethylbenzimidazole + H2O -> phosphate + N1-(alpha-D-ribosyl)-5,6-dimethylbenzimidazole  (cytosol)

Subsystem: Vitamin B12 metabolism